LF_bin_7_pep (JianfengLiu1/Biohydrogen_GEMs_iMeta): Tyrosine, Tryptophan, and Phenylalanine Metabolism
Organism: an organism or community that the file does not name
13 reactions and 4 genes.
The model file names no subsystems; reactions are grouped by the subsystem or pathway that their identifiers have in BiGG, VMH, KEGG or MetaCyc, so a group may be only a fragment of its pathway.

1. Chorismate synthase, EC 4.2.3.5
   5-O-(1-Carboxyvinyl)-3-phosphoshikimate -> Chorismate + Phosphate  (cytosol)

2. Chorismate mutase, EC 5.4.99.5
   Chorismate -> Prephenate  (cytosol)

3. Prephenate dehydratase, EC 4.2.1.51, 4.2.1.91
   H+ + Prephenate -> CO2 + H2O + Phenylpyruvate  (cytosol)

4. Phenylalanine transaminase, EC 2.6.1.1, 2.6.1.5, 2.6.1.57, 2.6.1.9
   2-Oxoglutarate + L-Phenylalanine <-> L-Glutamate + Phenylpyruvate  (cytosol)
   Genes: LF_bin_7_GM000672 or LF_bin_7_GM001124 or LF_bin_7_GM001373

5. Tyrosine transaminase, EC 2.6.1.1, 2.6.1.5, 2.6.1.57, 2.6.1.9
   2-Oxoglutarate + L-Tyrosine <-> 3-(4-Hydroxyphenyl)pyruvate + L-Glutamate  (cytosol)
   Genes: LF_bin_7_GM000672 or LF_bin_7_GM001124 or LF_bin_7_GM001373

6. Prephenate dehydrogenase  NADP, EC 1.3.1.13
   NADP+ + Prephenate -> 3-(4-Hydroxyphenyl)pyruvate + CO2 + NADPH  (cytosol)

7. Quinate dehydrogenase, EC 1.1.1.24, 1.1.1.282
   NAD+ + Quinate -> 3-Dehydroquinate + H+ + NADH  (cytosol)

8. 3-dehydroquinate dehydratase, irreversible, EC 4.2.1.10
   3-Dehydroquinate -> 3-Dehydroshikimate + H2O  (cytosol)
   Genes: LF_bin_7_GM000580

9. Shikimate kinase, EC 2.7.1.71
   ATP + Shikimate -> ADP + H+ + Shikimate 5-phosphate  (cytosol)

10. Anthranilate phosphoribosyltransferase, EC 2.4.2.18
   Anthranilate + 5-Phospho-alpha-D-ribose 1-diphosphate -> N-(5-Phospho-D-ribosyl)anthranilate + Diphosphate  (cytosol)

11. Phosphoribosylanthranilate isomerase (irreversible), EC 5.3.1.24
   N-(5-Phospho-D-ribosyl)anthranilate -> 1-(2-Carboxyphenylamino)-1-deoxy-D-ribulose 5-phosphate  (cytosol)

12. Indole-3-glycerol-phosphate synthase, EC 4.1.1.48
   1-(2-Carboxyphenylamino)-1-deoxy-D-ribulose 5-phosphate + H+ -> C'-(3-Indolyl)-glycerol 3-phosphate + CO2 + H2O  (cytosol)

13. Tryptophan synthase (indoleglycerol phosphate), EC 4.2.1.20
   C'-(3-Indolyl)-glycerol 3-phosphate + L-Serine -> Glyceraldehyde 3-phosphate + H2O + L-Tryptophan  (cytosol)